blankName (saracardoso/Metabolic_Models): Arginine and proline metabolism
Organism: Homo sapiens
65 reactions and 53 genes.

1. MAR03809, EC 2.1.3.3
   citrulline + H+ + Pi => carbamoyl-phosphate + ornithine  (mitochondria)
   Genes: OTC
   Evidence: PMID 12788037, 893420
   Rhea 19516, 19513; KEGG R01398; MetaNetX MNXR102137 Closed in the default model.

2. MAR03807, EC 2.6.1.13
   AKG + ornithine <=> glutamate + L-glutamate 5-semialdehyde  (mitochondria)
   Genes: OAT
   Evidence: PMID 11465067, 3816496, 6819292
   KEGG R00667; MetaNetX MNXR102220

3. MAR03806, EC 1.5.1.12
   glutamate + 2 H+ + NADH => H2O + L-glutamate 5-semialdehyde + NAD+  (mitochondria)
   Genes: ALDH4A1
   Evidence: PMID 1286669, 2211729
   Rhea 30238, 30235; KEGG R00245; MetaNetX MNXR103352 Closed in the default model.

4. MAR03895, EC 2.7.2.11
   ATP + glutamate => ADP + glutamyl-5-phosphate  (mitochondria)
   Genes: ALDH18A1
   Evidence: PMID 10736367, 8761662
   KEGG R00239; MetaNetX MNXR100277

5. MAR03897, EC 1.2.1.41
   glutamyl-5-phosphate + H+ + NADPH => L-glutamate 5-semialdehyde + NADP+ + Pi  (mitochondria)
   Genes: ALDH18A1
   Evidence: PMID 10736367, 8761662
   KEGG R03313; MetaNetX MNXR99896

6. MAR08416
   acetyl-CoA + glutamate => CoA + H+ + N-acetyl-L-glutamate  (mitochondria)
   Genes: NAGS
   Rhea 24293, 24292; KEGG R00259; MetaNetX MNXR95259 Closed in the default model.

7. MAR03816, EC 3.5.3.1
   arginine + H2O => ornithine + urea  (cytosol)
   Genes: ARG2 or ARG1
   Evidence: PMID 12055339, 3583682, 743206, 9144563
   KEGG R00551; MetaNetX MNXR95945 Closed in the default model.

8. MAR04212, EC 4.1.1.17
   H+ + ornithine => CO2 + putrescine  (cytosol)
   Genes: ODC1
   Evidence: PMID 10623504, 15670771, 6853503, 8608396
   Rhea 22965, 22964; KEGG R00670; MetaNetX MNXR102209

9. MAR04075, EC 2.5.1.16
   putrescine + S-adenosylmethioninamine => 5-methylthioadenosine + H+ + spermidine  (cytosol)
   Genes: SRM
   Evidence: PMID 2730590, 3109311
   Rhea 12722, 12721; KEGG R01920; MetaNetX MNXR95860

10. MAR05384, EC 2.4.2.28
   5-methylthioadenosine + Pi => adenine + methylthioribose-1p  (cytosol)
   Genes: MTAP
   Evidence: PMID 1903946, 415762, 5378381, 7732755
   Rhea 11853, 11852; KEGG R01402; MetaNetX MNXR101745

11. MAR04077, EC 2.5.1.16, 2.5.1.22
   S-adenosylmethioninamine + spermidine => 5-methylthioadenosine + H+ + spermine  (cytosol)
   Genes: SMS or SRM
   Evidence: PMID 2730590, 3109311
   KEGG R02869; MetaNetX MNXR96042

12. MAR06938, EC 2.3.1.57
   CoA + H+ + N1-acetylspermidine <=> acetyl-CoA + spermidine  (cytosol)
   Genes: SAT1 or SAT2
   Evidence: PMID 10978316
   MetaNetX MNXR104491

13. MAR06940
   CoA + H+ + N8-acetylspermidine <=> acetyl-CoA + spermidine  (cytosol)
   MetaNetX MNXR104492

14. MAR08603, EC 2.3.1.57
   acetyl-CoA + putrescine => CoA + H+ + N-acetylputrescine  (cytosol)
   Genes: SAT1 or SAT2
   Rhea 25182, 25181; KEGG R01154; MetaNetX MNXR103335

15. MAR08604, EC 1.4.3.4
   H2O + N-acetylputrescine + O2 => H+ + H2O2 + N4-acetylaminobutanal + NH3  (cytosol)
   Genes: AOC1 or MAOB or AOC3 or AOC2 or MAOA
   KEGG R04025; MetaNetX MNXR95900

16. MAR08605, EC 1.2.1.3
   H2O + N4-acetylaminobutanal + NAD+ => 4-acetamidobutanoate + 2 H+ + NADH  (cytosol)
   Genes: ALDH3A2 or ALDH2 or ALDH1B1 or ALDH9A1 or ALDH7A1
   KEGG R05050; MetaNetX MNXR101805

17. MAR06965, EC 2.5.1.46
   dehydrospermidine + H+ + NADH <=> NAD+ + spermidine  (cytosol)
   Genes: DHPS
   Evidence: PMID 9188485, 9188485, 9188485, 9188485
   Rhea 19908, 19905; KEGG R07477; MetaNetX MNXR103562

18. MAR08606, EC 1.4.3.22
   H2O + O2 + putrescine => 4-aminobutanal + H+ + H2O2 + NH3  (cytosol)
   Genes: AOC1 or AOC2
   KEGG R01151; MetaNetX MNXR103334 Closed in the default model.

19. MAR08425, EC 3.5.1.14
   H2O + N-acetylornithine <=> acetate + ornithine  (cytosol)
   Genes: ABHD14A-ACY1 or ACY1
   KEGG R00669; MetaNetX MNXR95377

20. MAR03832, EC 3.5.3.6
   arginine + H2O => citrulline + H+ + NH3  (cytosol)
   KEGG R00552 Closed in the default model.

21. MAR03956, EC 4.2.1.1
   CO2 + H2O => H+ + HCO3-  (mitochondria)
   Genes: CA5B or CA5A
   Rhea 10750, 10748; KEGG R10092; MetaNetX MNXR100482

22. MAR04073, EC 4.1.1.50
   H+ + SAM => CO2 + S-adenosylmethioninamine  (cytosol)
   Genes: AMD1
   Evidence: PMID 1764068
   Rhea 15982, 15981; KEGG R00178; MetaNetX MNXR95455

23. MAR04190, EC 1.14.13.39
   arginine + H+ + NADPH + O2 => H2O + N-(omega)-hydroxyarginine + NADP+  (cytosol)
   Genes: NOS2 or NOS1 or NOS3
   Evidence: PMID 11125020, 7515853
   KEGG R00558; MetaNetX MNXR102006, MNXR106582 Closed in the default model.

24. MAR03993, EC 1.14.13.39
   2 N-(omega)-hydroxyarginine + NADPH + 2 O2 => 2 citrulline + H+ + 2 H2O + NADP+ + 2 NO  (cytosol)
   Genes: NOS2 or NOS1 or NOS3
   KEGG R00111; MetaNetX MNXR102007, MNXR106395 Closed in the default model.

25. MAR04191, EC 4.1.1.19
   arginine + H+ => agmatine + CO2  (mitochondria)
   Genes: AZIN2
   Evidence: PMID 10800966, 14738999
   KEGG R00566; MetaNetX MNXR95940 Closed in the default model.

26. MAR04424, EC 3.5.3.11
   agmatine + H2O => putrescine + urea  (mitochondria)
   Genes: AGMAT
   Evidence: PMID 11804860, 14648699
   Rhea 13930, 13929; KEGG R01157; MetaNetX MNXR95554

27. MAR04422, EC 4.1.1.17
   H+ + ornithine => CO2 + putrescine  (extracellular)
   Genes: ODC1
   Evidence: PMID 10623504, 15670771, 6853503, 8608396
   Rhea 22965, 22964; KEGG R00670; MetaNetX MNXR102209

28. MAR04423, EC 1.4.3.10, 1.4.3.6
   H2O + O2 + putrescine => 4-aminobutanal + H+ + H2O2 + NH3  (extracellular)
   Genes: AOC1 or AOC3 or AOC2
   Evidence: PMID 12072962, 15795708, 17006978, 6403048
   KEGG R01151; MetaNetX MNXR103334 Closed in the default model.

29. MAR04583, EC 2.1.1.2
   creatine + H+ + SAH <=> guanidinoacetate + SAM  (cytosol)
   Genes: GAMT
   Evidence: PMID 11165387, 12969151, 13192118, 15465786, 8547310
   KEGG R01883; MetaNetX MNXR107215, MNXR99917

30. MAR06932, EC 1.4.3.6, 1.4.3.21, 1.4.3.22
   H2O + O2 + spermine => H+ + H2O2 + NH3 + spermine monoaldehyde  (extracellular)
   Genes: AOC1 or AOC3 or AOC2
   Evidence: PMID 7040832, 10047787
   MetaNetX MNXR103467 Closed in the default model.

31. MAR06935, EC 1.4.3.6, 1.4.3.21, 1.4.3.22
   H2O + O2 + spermine monoaldehyde => H+ + H2O2 + NH3 + spermine dialdehyde  (extracellular)
   Genes: AOC1 or AOC3 or AOC2
   Evidence: PMID 10047787, 7040832
   MetaNetX MNXR103472 Closed in the default model.

32. MAR06942, EC 1.4.3.6, 1.4.3.21, 1.4.3.22
   H2O + O2 + spermidine => H+ + H2O2 + NH3 + spermidine monoaldehyde 1  (extracellular)
   Genes: AOC1 or AOC3 or AOC2
   Evidence: PMID 10047787, 7040832
   MetaNetX MNXR103473 Closed in the default model.

33. MAR06948, EC 1.4.3.6, 1.4.3.21, 1.4.3.22
   H2O + O2 + spermidine monoaldehyde 1 => H+ + H2O2 + NH3 + spermidine dialdehyde  (extracellular)
   Genes: AOC1 or AOC3 or AOC2
   Evidence: PMID 7040832, 10047787
   MetaNetX MNXR103885 Closed in the default model.

34. MAR06945, EC 1.4.3.6, 1.4.3.21, 1.4.3.22
   H2O + O2 + spermidine => H+ + H2O2 + NH3 + spermidine monoaldehyde 2  (extracellular)
   Genes: AOC1 or AOC3 or AOC2
   Evidence: PMID 7040832, 10047787
   MetaNetX MNXR103468 Closed in the default model.

35. MAR06951, EC 1.4.3.6, 1.4.3.21, 1.4.3.22
   H2O + O2 + spermidine monoaldehyde 2 => H+ + H2O2 + NH3 + spermidine dialdehyde  (extracellular)
   Genes: AOC1 or AOC3 or AOC2
   Evidence: PMID 10047787, 7040832
   MetaNetX MNXR103469 Closed in the default model.

36. MAR06966, EC 2.5.1.46
   1,3-diaminopropane + 1-pyrroline <=> dehydrospermidine  (cytosol)
   Genes: DHPS
   Evidence: PMID 9188485, 9188485, 9188485, 9188485
   MetaNetX MNXR103563

37. MAR08426, EC 3.5.3.1
   arginine + H2O => ornithine + urea  (mitochondria)
   Genes: ARG2 or ARG1
   KEGG R00551; MetaNetX MNXR95945 Closed in the default model.

38. MAR08427, EC 2.7.3.2
   ADP + creatine-phosphate + H+ => ATP + creatine  (mitochondria)
   Genes: CKM or CKMT2 or CKB or CKMT1A or CKMT1B
   MetaNetX MNXR96757 Closed in the default model.

39. MAR08431
   creatine-phosphate => creatinine + Pi  (cytosol)
   MetaNetX MNXR96917

40. MAR08432, EC 1.5.8.3
   FAD + sarcosine + THF => 5,10-methylene-THF + FADH2 + glycine  (mitochondria)
   Genes: SARDH
   MetaNetX MNXR104274

41. 2, 3-Diketo-5-Methylthio-1-Phosphopentane Degradation Reaction (MAR00251)
   2,3-diketo-5-methylthiopentyl-1-phosphate + H2O + O2 => 4-methylthio-2-oxobutanoic acid + formate + 2 H+ + Pi  (cytosol)
   Evidence: PMID 2543672
   MetaNetX MNXR97497 Closed in the default model.

42. MAR08607
   4-methylthio-2-oxobutanoic acid + glutamine + 2 H+ => glutamate + methionine  (cytosol)
   MetaNetX MNXR105128 Closed in the default model.

43. L-Arginine, NADPH:Oxygen Oxidoreductase (Nitric-Oxide-Forming) (MAR02023), EC 1.14.13.39
   arginine + 2 NADPH + 2 O2 => citrulline + 2 H2O + 2 NADP+ + NO  (cytosol)
   Genes: NOS2 or NOS1 or NOS3
   Evidence: PMID 11125020, 7515853

44. MAR03819, EC 1.5.1.12
   1-pyrroline-5-carboxylate + H+ + H2O => L-glutamate 5-semialdehyde  (cytosol)
   Genes: ALDH4A1
   KEGG R03314; MetaNetX MNXR99897 Closed in the default model.

45. MAR03820, EC 1.5.1.12
   1-pyrroline-5-carboxylate + H+ + H2O => L-glutamate 5-semialdehyde  (mitochondria)
   Genes: ALDH4A1
   Evidence: PMID 1286669, 2211729, 8621661
   KEGG R03314; MetaNetX MNXR99897 Closed in the default model.

46. MAR03833, EC 1.5.1.2
   1-pyrroline-5-carboxylate + 2 H+ + NADPH => NADP+ + proline  (cytosol)
   Genes: PYCR3 or PYCR2 or PYCR1 or LEFTY1
   Evidence: PMID 12514185, 2722838, 3768405, 6250440
   KEGG R01251; MetaNetX MNXR102302 Closed in the default model.

47. MAR04776, EC 1.14.11.2
   AKG + O2 + proline => CO2 + succinate + trans-4-hydroxy-L-proline  (cytosol)
   Genes: P4HA2 or P4HA1 or P4HA3
   KEGG R01252; MetaNetX MNXR103186

48. MAR04778, EC 1.5.1.2
   NAD+ + trans-4-hydroxy-L-proline => 2 H+ + L-1-pyrroline-3-hydroxy-5-carboxylate + NADH  (cytosol)
   Genes: PYCR3 or PYCR2 or PYCR1 or LEFTY1
   Evidence: PMID 12514185, 3768405, 6250440, 675382
   KEGG R03291; MetaNetX MNXR100698 Closed in the default model.

49. MAR04780, EC 1.5.1.2
   NADP+ + trans-4-hydroxy-L-proline => 2 H+ + L-1-pyrroline-3-hydroxy-5-carboxylate + NADPH  (cytosol)
   Genes: PYCR3 or PYCR2 or PYCR1 or LEFTY1
   Evidence: PMID 12514185, 3768405, 6250440, 675382
   KEGG R03293; MetaNetX MNXR100699 Closed in the default model.

50. MAR08610, EC 1.5.99.8
   FAD + proline => 1-pyrroline-5-carboxylate + FADH2 + H+  (cytosol)
   Genes: PRODH2
   KEGG R10507; MetaNetX MNXR103187 Closed in the default model.

51. MAR03835, EC 1.5.1.2
   1-pyrroline-5-carboxylate + 2 H+ + NADH => NAD+ + proline  (cytosol)
   Genes: PYCR3 or PYCR2 or PYCR1 or LEFTY1
   Evidence: PMID 12376638, 12514185, 16730026, 3768405, 6250440, 9003320
   KEGG R01248; MetaNetX MNXR102303 Closed in the default model.

52. MAR03837, EC 1.5.1.2
   1-pyrroline-5-carboxylate + 2 H+ + NADH => NAD+ + proline  (mitochondria)
   Genes: PYCR3 or PYCR2 or PYCR1 or LEFTY1
   KEGG R01248; MetaNetX MNXR102303 Closed in the default model.

53. MAR04777, EC 1.14.11.2
   AKG + O2 + proline => CO2 + succinate + trans-4-hydroxy-L-proline  (mitochondria)
   Genes: P4HA2 or P4HA1 or P4HA3
   KEGG R01252; MetaNetX MNXR103186 Closed in the default model.

54. MAR04779, EC 1.5.1.2
   NAD+ + trans-4-hydroxy-L-proline => 2 H+ + L-1-pyrroline-3-hydroxy-5-carboxylate + NADH  (mitochondria)
   Genes: PYCR3 or PYCR2 or PYCR1 or LEFTY1
   Evidence: PMID 12514185, 3768405, 6250440, 675382
   KEGG R03291; MetaNetX MNXR100698 Closed in the default model.

55. MAR04784, EC 1.5.1.12
   2 H2O + L-1-pyrroline-3-hydroxy-5-carboxylate + NAD+ => H+ + L-erythro-4-hydroxyglutamate + NADH  (mitochondria)
   Genes: ALDH4A1
   Evidence: PMID 1286669, 15535970, 2211729
   KEGG R04444; MetaNetX MNXR102616 Closed in the default model.

56. MAR04786, EC 2.6.1.1, 2.6.1.23
   AKG + L-erythro-4-hydroxyglutamate => 4-hydroxy-2-oxoglutarate + glutamate  (mitochondria)
   Genes: GOT1 or GOT2
   KEGG R05052; MetaNetX MNXR109292 Closed in the default model.

57. MAR04787, EC 4.1.3.16
   4-hydroxy-2-oxoglutarate => glyoxalate + pyruvate  (mitochondria)
   Genes: HOGA1
   KEGG R00470; MetaNetX MNXR97219 Closed in the default model.

58. MAR08097, EC 1.5.1.12
   2 H+ + L-erythro-4-hydroxyglutamate + NADH => H2O + L-4-hydroxyglutamate semialdehyde + NAD+  (mitochondria)
   Genes: ALDH4A1
   KEGG R05051; MetaNetX MNXR95015 Closed in the default model.

59. MAR08098, EC 2.6.1.21
   L-erythro-4-hydroxyglutamate + OAA => 4-hydroxy-2-oxoglutarate + aspartate  (mitochondria)
   Genes: GOT2
   KEGG R05053; MetaNetX MNXR109293, MNXR97910 Closed in the default model.

60. MAR04785, EC 1.5.1.12
   2 H2O + L-1-pyrroline-3-hydroxy-5-carboxylate + NADP+ => H+ + L-erythro-4-hydroxyglutamate + NADPH  (mitochondria)
   Genes: ALDH4A1
   Evidence: PMID 1286669, 2211729
   KEGG R04445; MetaNetX MNXR105368 Closed in the default model.

61. MAR08096, EC 1.5.1.12
   H+ + H2O + L-1-pyrroline-3-hydroxy-5-carboxylate => L-4-hydroxyglutamate semialdehyde  (mitochondria)
   Genes: ALDH4A1
   KEGG R04443; MetaNetX MNXR102617 Closed in the default model.

62. MAR04781, EC 1.5.1.2
   NADP+ + trans-4-hydroxy-L-proline => 2 H+ + L-1-pyrroline-3-hydroxy-5-carboxylate + NADPH  (mitochondria)
   Genes: PYCR3 or PYCR2 or PYCR1 or LEFTY1
   Evidence: PMID 12514185, 3768405, 6250440, 675382
   KEGG R03293; MetaNetX MNXR100699 Closed in the default model.

63. MAR08611, EC 1.5.99.8
   FAD + proline => 1-pyrroline-5-carboxylate + FADH2 + H+  (mitochondria)
   Genes: PRODH or PRODH2
   KEGG R10507; MetaNetX MNXR103187 Closed in the default model.

64. MAR03838, EC 1.5.99.8
   1-pyrroline-5-carboxylate + H+ + ubiquinol => proline + ubiquinone  (mitochondria)
   Genes: PRODH or PRODH2
   Evidence: PMID 18506409 Closed in the default model.

65. MAR08609, EC 1.5.1.2
   1-pyrroline-5-carboxylate + 2 H+ + NADPH => NADP+ + proline  (mitochondria)
   Genes: PYCR3 or PYCR2 or PYCR1 or LEFTY1
   KEGG R01251; MetaNetX MNXR102302 Closed in the default model.